Model Exported from COBRA Toolbox (hongzhonglu/yeast_GEM_multi_omics_analysis): Fructose and mannose metabolism
Organism: Saccharomyces cerevisiae S288C
7 reactions and 6 genes.

1. mannose-1-phosphate guanylyltransferase (r_0722)
   D-mannose 1-phosphate + GTP + H+ -> diphosphate + GDP-alpha-D-mannose  (cytoplasm)
   Genes: PSA1 [YDL055C]

2. phosphomannomutase (r_0902)
   D-mannose 1-phosphate <-> D-mannose 6-phosphate  (cytoplasm)
   Genes: SEC53 [YFL045C]

3. mannose-6-phosphate isomerase (r_0723)
   D-mannose 6-phosphate <-> D-fructose 6-phosphate  (cytoplasm)
   Genes: PMI40 [YER003C]
   Note: alternative MetaNetX ID MNXR124423 (PR #220)

4. 6-phosphofructo-2-kinase (r_0090)
   ATP + D-fructose 6-phosphate -> ADP + beta-D-fructose 2,6-bisphosphate + H+  (cytoplasm)
   Genes: PFK26 [YIL107C] or PFK27 [YOL136C]

5. fructose-1-phosphate kinase (r_1797)
   ATP + D-fructose 1-phosphate -> ADP + D-fructose 1,6-bisphosphate + H+  (cytoplasm)

6. 2-O-(6-phospho-alpha-D-mannosyl)-D-glycerate 6-phosphomannohydrolase (r_4245)
   H2O + 2-O-(6-phospho-alpha-D-mannosyl)-D-glycerate -> D-mannose 6-phosphate + D-Glycerate  (cytoplasm)
   Genes: AMS1 [YGL156W]
   Note: added after new annotation (PR #142) | KEGG ID curated (PR #220)

7. Alpha-mannosidase (EC 3.2.1.24) (Alpha-D-mannoside mannohydrolase) (r_4246)
   H2O + alpha-D-mannoside -> alpha-D-mannopyranose + non glycosylated sugar acceptor  (cytoplasm)
   Genes: AMS1 [YGL156W]
   Note: added after new annotation (PR #142)